One subsystem of iCHO2101 (LewisLabUCSD/iCHO3K), a genome-scale metabolic model of an organism or community that the file does not name: 7 reactions and 10 genes.

1. FAD diphosphatase, EC 3.6.1.18, 3.6.1.9
   H2O + Flavin adenine dinucleotide oxidized -> 2 proton + AMP(2-) + FMN  (extracellular space)
   Genes: 100750518

2. ferroxidase, EC 1.16.3.1
   O2 + 4 proton + 4 Fe2+ -> 2 H2O + 4 Fe3+  (cytosol)
   Genes: (100753849) or (100753439) or (100689102 and (100753846 or 100764157))

3. FAD diphosphatase, EC 3.6.1.18, 3.6.1.9
   H2O + Flavin adenine dinucleotide oxidized -> 2 proton + AMP(2-) + FMN  (cytosol)
   Genes: 100750518

4. acid phosphatase (FMN), EC 3.1.3.102, 3.1.3.2
   H2O + FMN -> hydrogenphosphate + Riboflavin  (cytosol)
   Genes: (100773599) or (100763644)

5. riboflavin kinase, EC 2.7.1.26
   ATP(4-) + Riboflavin -> proton + ADP(3-) + FMN  (cytosol)
   Genes: 100767410

6. FMN adenylyltransferase, EC 2.7.7.2
   proton + ATP(4-) + FMN -> Diphosphate(3-) + Flavin adenine dinucleotide oxidized  (cytosol)
   Genes: 100774575

7. RE3347
   proton + NADH(2-) + Flavin adenine dinucleotide oxidized <-> NAD(1-) + Flavin adenine dinucleotide reduced  (cytosol)

Subsystem: VITAMIN B2 METABOLISM